thiamine salvage IV (yeast) in an organism or community that the file does not name
Subsystem of BY (cumbof/muODE), a genome-scale metabolic model of an organism or community that the file does not name. It holds 5 reactions and 7 genes.

1. ATP:4-amino-5-hydroxymethyl-2-methylpyrimidine 5-phosphotransferase (rxn02484_c0), EC 2.7.1.49
   ATP + Toxopyrimidine → H+ + ADP + 4-Amino-5-phosphomethyl-2-methylpyrimidine  (cytosol)
   Genes: CM170637_1_253

2. ATP:4-amino-2-methyl-5-phosphomethylpyrimidine phosphotransferase (rxn03108_c0), EC 2.7.4.7
   H+ + ATP + 4-Amino-5-phosphomethyl-2-methylpyrimidine ⇌ ADP + 4-Amino-2-methyl-5-diphosphomethylpyrimidine  (cytosol)
   Genes: CM170637_1_253

3. 2-methyl-4-amino-5-hydroxymethylpyrimidine-diphosphate:4-methyl-5-(2-phosphoethyl)-thiazole 2-methyl-4-aminopyridine-5-methenyltransferase (rxn02305_c0), EC 2.5.1.3
   4-Methyl-5--2-phosphoethyl-thiazole + 4-Amino-2-methyl-5-diphosphomethylpyrimidine → PPi + Thiamine phosphate  (cytosol)
   Genes: CM170637_1_249

4. thiamin monophosphate phosphohydrolase (rxn01539_c0), EC 3.1.3.2, 3.1.3.1
   H2O + Thiamine phosphate → Phosphate + Thiamin  (cytosol)
   Genes: CM170637_1_1328 or CM170637_1_1662 or CM170637_1_2640 or CM170637_1_4919 or CM170637_1_536

5. thiamine-phosphate diphosphorylase (rxn23042_c0), EC 2.5.1.3
   H+ + 4-Amino-2-methyl-5-diphosphomethylpyrimidine + 2-(2-Carboxy-4-methylthiazol-5-yl)ethyl phosphate → PPi + CO2 + Thiamine phosphate  (cytosol)
   Genes: CM170637_1_249